Pathway: Pyruvate metabolism - Planococcus glaciei CNCTC7660
KEGG pathway pgla00620
Organism: Planococcus glaciei CNCTC7660
The steps and any description are KEGG's general ones. This genome's genes are matched to them by orthology.
Only part of this genome's gene assignments is listed here.
Class: Metabolism > Carbohydrate metabolism

[Reactions]
  Enzyme N6-(dihydrolipoyl)lysine <=> Enzyme N6-(lipoyl)lysine. Enzyme N6-(dihydrolipoyl)lysine + NAD+ <=> Enzyme N6-(lipoyl)lysine + NADH + H+ (R07618, EC 1.8.1.4). Catalysed by dihydrolipoyl dehydrogenase: lpdA (HF394_00820), lpdA (HF394_15565).
  Phosphoenolpyruvate => Pyruvate. ATP + Pyruvate <=> ADP + Phosphoenolpyruvate (R00200, EC 2.7.1.40). Catalysed by pyruvate kinase: pyk (HF394_14285).
  Acetate <=> Acetyl adenylate. ATP + Acetate <=> Diphosphate + Acetyl adenylate (R00316, EC 6.2.1.1). Catalysed by acetyl-CoA synthetase: acsA (HF394_13970).
  Acetyl adenylate <=> Acetyl-CoA. Acetyl adenylate + CoA <=> AMP + Acetyl-CoA (R00236, EC 6.2.1.1). Catalysed by acetyl-CoA synthetase: acsA.
  Pyruvate => Oxaloacetate. ATP + Pyruvate + HCO3- <=> ADP + Orthophosphate + Oxaloacetate (R00344, EC 6.4.1.1). Catalysed by pyruvate carboxylase: pyc (HF394_00740).
  Phosphoenolpyruvate => Pyruvate. Nucleoside triphosphate + Pyruvate <=> NDP + Phosphoenolpyruvate (R02320, EC 2.7.1.40). Catalysed by pyruvate kinase: pyk.
  (S)-Malate <=> Fumarate. (S)-Malate <=> Fumarate + H2O (R01082, EC 4.2.1.2). Catalysed by fumarate hydratase, class II: fumC (HF394_09225).
  Methylglyoxal => Pyruvate. Methylglyoxal + NAD+ + H2O <=> Pyruvate + NADH + H+ (R00203, EC 1.2.1.22). Catalysed by lactaldehyde dehydrogenase / glycolaldehyde dehydrogenase: aldA (HF394_10965).
  (S)-Lactaldehyde => (S)-Lactate. (S)-Lactaldehyde + NAD+ + H2O <=> (S)-Lactate + NADH + H+ (R01446, EC 1.2.1.22). Catalysed by lactaldehyde dehydrogenase / glycolaldehyde dehydrogenase: aldA.
